Glycine, serine and threonine metabolism - Sulfolobus acidocaldarius Ron12/I
KEGG pathway sacr00260
Organism: Sulfolobus acidocaldarius Ron12/I (Prokaryotes > Archaea > Thermoproteota > Sulfolobus)
Genes are placed on KEGG's reference pathway by orthology. The organism may not use every step.
Only part of this genome's gene assignments is listed here.
Class: Metabolism > Amino acid metabolism

Serine is derived from 3-phospho-D-glycerate, an intermediate of glycolysis, and glycine is derived from serine. Threonine is an essential amino acid, which animals cannot synthesize. In bacteria and plants, threonine is derived from aspartate.

## Glycine cleavage system (module M00621, partly present)
1) Glycine + Lipoylprotein => [Protein]-S8-aminomethyldihydrolipoyllysine + CO2. Reaction R03425.
2) [Protein]-S8-aminomethyldihydrolipoyllysine + Tetrahydrofolate <=> Dihydrolipoylprotein + 5,10-Methylenetetrahydrofolate + Ammonia (R04125, EC 2.1.2.10). Catalysed by glycine cleavage system T protein (aminomethyltransferase): gcvT (SacRon12I_06730).
3) Dihydrolipoylprotein => Lipoylprotein. Dihydrolipoylprotein + NAD+ <=> Lipoylprotein + NADH + H+ (R03815, EC 1.8.1.4). Catalysed by dihydrolipoyl dehydrogenase: SacRon12I_00645, SacRon12I_01660.
4) From the substrate of step 2: Glycine + Tetrahydrofolate => Ammonia + 5,10-Methylenetetrahydrofolate. Glycine + Tetrahydrofolate + NAD+ <=> 5,10-Methylenetetrahydrofolate + Ammonia + CO2 + NADH + H+ (R01221, EC 1.4.1.27). Catalysed by dihydrolipoyl dehydrogenase: SacRon12I_00645, SacRon12I_01660; glycine cleavage system T protein (aminomethyltransferase): gcvT; glycine cleavage system H protein: SacRon12I_01715.

## Further reactions
* L-Aspartate 4-semialdehyde <=> L-Homoserine. L-Homoserine + NAD+ <=> L-Aspartate 4-semialdehyde + NADH + H+ (R01773, EC 1.1.1.3). Catalysed by homoserine dehydrogenase: SacRon12I_07950.
* L-Aspartate 4-semialdehyde <=> L-Homoserine. L-Homoserine + NADP+ <=> L-Aspartate 4-semialdehyde + NADPH + H+ (R01775, EC 1.1.1.3). Catalysed by homoserine dehydrogenase: SacRon12I_07950.
* Glycine <=> L-Serine. 5,10-Methylenetetrahydrofolate + Glycine + H2O <=> Tetrahydrofolate + L-Serine (R00945, EC 2.1.2.1). Catalysed by glycine hydroxymethyltransferase: glyA (SacRon12I_06615).
* 3-Phospho-D-glycerate <=> 3-Phosphonooxypyruvate. 3-Phospho-D-glycerate + NAD+ <=> 3-Phosphonooxypyruvate + NADH + H+ (R01513, EC 1.1.1.95). Catalysed by D-3-phosphoglycerate dehydrogenase / 2-oxoglutarate reductase: SacRon12I_06660.
* Aminoacetone => Methylglyoxal. Aminoacetone + H2O + Oxygen <=> Methylglyoxal + Ammonia + Hydrogen peroxide (R02529, EC 1.4.3.21). Catalysed by primary-amine oxidase: tynA (SacRon12I_10875).
* L-Serine => L-Tryptophan. L-Serine + Indoleglycerol phosphate <=> L-Tryptophan + D-Glyceraldehyde 3-phosphate + H2O (R02722, EC 4.2.1.20). Catalysed by tryptophan synthase alpha chain: trpA (SacRon12I_06920).
* D-Glycerate => 2-Phospho-D-glycerate. D-Glycerate + ATP <=> 2-Phospho-D-glycerate + ADP (R08572, EC 2.7.1.165). Catalysed by glycerate 2-kinase: SacRon12I_00535.
* 2-Phospho-D-glycerate <=> 3-Phospho-D-glycerate (R01518, EC 5.4.2.11, 5.4.2.12). Catalysed by 2,3-bisphosphoglycerate-dependent phosphoglycerate mutase: SacRon12I_00205; 2,3-bisphosphoglycerate-independent phosphoglycerate mutase: SacRon12I_04050.
